phosphatidylcholine biosynthesis III in Phytophthora infestans
Subsystem of phaeogem Phytophthora infestans, a genome-scale metabolic model of Phytophthora infestans. It holds 3 reactions and 6 genes.

- S-adenosyl-L-methionine + O-phosphoethanolamine => H+ + S-adenosyl-L-homocysteine + N-methylethanolamine phosphate in the cytosol. phosphoethanolamine N-methyltransferase, encoded by (PITG_02017T0) or (PITG_15904T0 and PITG_15903T0) or (PITG_02483T0) or (PITG_20117T0) or (PITG_02585T0).
- S-adenosyl-L-methionine + a phosphatidyl-N-methylethanolamine => a phosphatidyl-N-dimethylethanolamine + H+ + S-adenosyl-L-homocysteine in the cytosol. phosphatidyl-N-methylethanolamine N-methyltransferase, encoded by PITG_15904T0 and PITG_15903T0.
- S-adenosyl-L-methionine + a phosphatidyl-N-dimethylethanolamine => a phosphatidylcholine + S-adenosyl-L-homocysteine + H+ in the cytosol. phosphatidyl-N-methylethanolamine N-methyltransferase, encoded by PITG_15904T0 and PITG_15903T0.